# De Novo Triacylglycerol Biosynthesis TG(10:0/i-17:0/16:0) (SMP0158921, PW160590)

Organism: Bos taurus
Category: Metabolite Pathway / Metabolic
Propagated by homology from SMP0032211

## Summary
A triglyceride (TG, triacylglycerol, TAG, or triacylglyceride) is an ester derived from glycerol and three fatty acids. Triglycerides are the main constituents of body fat in humans and other animals, as well as vegetable fat. They are also present in the blood to enable the bidirectional transference of adipose fat and blood glucose from the liver, and are a major component of human skin oils. (Wikipedia) De novo biosynthesis of triglycerides is also known as the phosphatidic acid pathway, and it is mainly associated with the liver and adipose tissue. All membrane-localized enzymes are coloured dark green in the image. First, dihydroxyacetone phosphate (or glycerone phosphate) from glycolysis is used by the cytosolic enzyme glycerol-3-phosphate dehydrogenase [NAD(+)] to synthesize sn-glycerol 3-phosphate. Second, the mitochondrial outer membrane enzyme glycerol-3-phosphate acyltransferase esterifies an acyl-group to the sn-1 position of sn-glycerol 3-phosphate to form 1-acyl-sn-glycerol 3-phosphate (lysophosphatidic acid or LPA). The next three steps are localized to the endoplasmic reticulum membrane. The enzyme 1-acyl-sn-glycerol-3-phosphate acyltransferase converts LPA into phosphatidic acid (1,2-diacyl-sn-glycerol 3-phosphate) by esterifying an acyl-group to the sn-2 position of the glycerol backbone. Next, magnesium-dependent phosphatidate phosphatase catalyzes the conversion of phosphatidic acid into diacylglycerol. Last, the enzyme diacylglycerol O-acyltransferase synthesizes triacylglycerol from diacylglycerol and a fatty acyl-CoA.

## Reactions among these elements
1. Dihydroxyacetone phosphate + NADH => Glycerol 3-phosphate + NAD; catalysed by Glycerol-3-phosphate dehydrogenase [NAD(+)], cytoplasmic (GPD1)
2. Decanoyl-CoA + Glycerol 3-phosphate => Coenzyme A + LysoPA(10:0/0:0); catalysed by Glycerol-3-phosphate acyltransferase (GNPAT), glycerol-3-phosphate acyltransferase
3. LysoPA(10:0/0:0) + Isoheptadecanoyl-CoA => Coenzyme A + PA(10:0/i-17:0); catalysed by 1-Acyl-sn-glycerol-3-phosphate acyltransferase (AGPAT1)
4. PA(10:0/i-17:0) + Water => DG(10:0/i-17:0/0:0) + Phosphate; catalysed by Phosphatidate phosphatase

## Proteins
Glycerol-3-phosphate dehydrogenase [NAD(+)], cytoplasmic (GPD1, Q5EA88)

## Metabolites
Coenzyme A; Decanoyl-CoA; DG(10:0/i-17:0/0:0); Dihydroxyacetone phosphate; Glycerol 3-phosphate; Hydrogen Ion; Isoheptadecanoyl-CoA; LysoPA(10:0/0:0); NAD; NADH; PA(10:0/i-17:0); Phosphate; TG(10:0/i-17:0/16:0); Water

## References
PMID 16305752, PMID 16276094, PMID 11860120, PMID 19393038, PMID 11827942, PMID 12077321